# DNA replication - Vibrio sp. B1Z05
KEGG pathway viq03030
Organism: Vibrio sp. B1Z05 (Prokaryotes > Bacteria > other Gammaproteobacteria > Vibrio)
Derived from the reference map by orthology, which does not show that the pathway is active here.
Only part of this genome's gene assignments is listed here.
Class: Genetic Information Processing > Replication and repair

## Genes
* polA (QV280_00455): DNA polymerase I [K02335; EC 2.7.7.7]
* dnaE (QV280_09360): DNA polymerase III subunit alpha [K02337; EC 2.7.7.7]
* rnhA (QV280_09315): ribonuclease HI [K03469; EC 3.1.26.4]
* rnhB (QV280_09365): ribonuclease HII [K03470; EC 3.1.26.4]
